KBase model GCF_000090965.1: Streptomycin biosynthesis
Organism: Buchnera aphidicola BCc
5 reactions and 1 gene.
The model file names no subsystems; reactions are grouped by the subsystem or pathway that their identifiers have in BiGG, VMH, KEGG or MetaCyc, so a group may be only a fragment of its pathway.

- H2O + Inositol 3-phosphate => Phosphate + L-Inositol in the cytosol. 1D-myo-Inositol 3-phosphate phosphohydrolase (EC 3.1.3.25), encoded by BCC_RS00920.
- Glucose-1-phosphate + TTP => PPi + dTDPglucose in the cytosol. dTTP:alpha-D-glucose-1-phosphate thymidylyltransferase (EC 2.7.7.24), no gene assigned.
- dTDPglucose => H2O + dTDP-4-oxo-6-deoxy-D-glucose in the cytosol. dTDPglucose 4,6-hydro-lyase (EC 4.2.1.46), no gene assigned.
- dTDP-4-oxo-6-deoxy-D-glucose => dTDP-4-oxo-L-rhamnose in the cytosol. dTDP-4-dehydro-6-deoxy-D-glucose 3,5-epimerase (EC 5.1.3.13), no gene assigned.
- NADPH + H+ + dTDP-4-oxo-L-rhamnose => NADP + dTDP-rhamnose in the cytosol. dTDP-6-deoxy-L-mannose:NADP+ 4-oxidoreductase (EC 1.1.1.133), no gene assigned.